One subsystem of Path2Models BMID000000140708, a genome-scale metabolic model of Brachybacterium faecium (strain ATCC 43885 / DSM 4810 / NCIB 9860): 9 reactions and 13 genes.
The model assigns no subsystems; reactions are grouped by the KEGG pathway of their KEGG reaction, so a group may be only a fragment of its pathway. Arrows are two-way because the pipeline did not curate directions.

1. Hydrogen selenide:NADP+ oxidoreductase, EC 1.8.1.2, 1.8.1.9
   2 H(+) + 3 H2O + 3 NADP(+) + hydrogen selenide <-> 5 H(+) + selenous acid + 3 NADPH  (intracellular)
   Genes: Bfae_31890

2. ATP:selenide, water phosphotransferase, EC 2.7.9.3
   H2O + ATP + hydrogen selenide <-> H(+) + selenophosphate + AMP + phosphate  (intracellular)
   Genes: Bfae_09630 or MetaCyc_GH3P_960_MONOMER

3. selenophosphate:L-seryl-tRNASec selenium transferase, EC 2.9.1.1
   H(+) + phosphate + L-selenocysteinyl-tRNA(Sec) <-> selenophosphate + L-seryl-tRNA(Sec)  (intracellular)
   Genes: Bfae_09650 or MetaCyc_GH3P_962_MONOMER

4. Selenomethionine:tRNAMet ligase (AMP-forming), EC 6.1.1.10
   diphosphate(3-) + AMP + Sem-tRNA(Met) <-> L-selenomethionine + ATP + tRNA(Met)  (intracellular)
   Genes: Bfae_17560

5. 5-methyltetrahydropteroyltri-L-glutamate:L-selenohomocysteine Se-methyltransferase, EC 2.1.1.13, 2.1.1.14
   5 H(+) + L-selenomethionine + tetrahydropteroyltri-L-glutamate(4-) <-> 5 H(+) + selenohomocysteine + 5-methyltetrahydropteroyltri-L-glutamate(4-)  (intracellular)
   Genes: Bfae_02700 or Bfae_12410 or MetaCyc_GH3P_267_MONOMER

6. Selenocystathionine L-homocysteine-lyase (deaminating), EC 4.4.1.8
   2 H(+) + NH4(+) + pyruvate + selenohomocysteine <-> 2 H(+) + L-selenocystathionine + H2O  (intracellular)
   Genes: Bfae_08030 or MetaCyc_GH3P_800_MONOMER

7. L-selenocysteine selenide-lyase (L-alanine-forming), EC 4.4.1.16
   H(+) + L-alanine zwitterion + an oxidized electron acceptor + hydrogen selenide <-> AH2 + L-selenocysteine zwitterion  (intracellular)
   Genes: Bfae_16680 or MetaCyc_GH3P_1663_MONOMER

8. Se-methyl-L-selenocysteine methaneselenol-lyase (deaminating; pyruvate-forming), EC 4.4.1.16
   H2O + Se-methyl-L-selenocysteine zwitterion <-> NH4(+) + pyruvate + methylselenol  (intracellular)
   Genes: Bfae_16680

9. methaneselenol:NADP+ oxidoreductase, EC 1.8.1.9
   2 H2O + 2 NADP(+) + methylselenol <-> 2 H(+) + Methylselenic acid + 2 NADPH  (intracellular)
   Genes: Bfae_31890

Genes: Bfae_31890, Bfae_09630, MetaCyc_GH3P_960_MONOMER, Bfae_17560, Bfae_16680, MetaCyc_GH3P_1663_MONOMER, Bfae_09650, MetaCyc_GH3P_962_MONOMER, Bfae_08030, MetaCyc_GH3P_800_MONOMER, Bfae_02700, Bfae_12410, MetaCyc_GH3P_267_MONOMER

Subsystem: Selenocompound metabolism